Pantothenate and CoA biosynthesis in an organism or community that the file does not name
Subsystem of gapfilled_cpd00254_c0 (C-CoMP-STC/GEM-mit1002), a genome-scale metabolic model of an organism or community that the file does not name. It holds 15 reactions and 12 genes.
The model file names no subsystems; reactions are grouped by the subsystem or pathway that their identifiers have in BiGG, VMH, KEGG or MetaCyc, so a group may be only a fragment of its pathway.

- ATP + PAN → ADP + H+ + 4-phosphopantothenate in the cytosol. ATP:pantothenate 4'-phosphotransferase (EC 2.7.1.33), encoded by 3422.
- CTP + L-Cysteine + 4-phosphopantothenate → PPi + CMP + 2 H+ + (R)-4'-Phosphopantothenoyl-L-cysteine in the cytosol. (R)-4'-Phosphopantothenate:L-cysteine ligase (EC 6.3.2.5), encoded by 44.
- H+ + (R)-4'-Phosphopantothenoyl-L-cysteine → CO2 + Phosphopantetheine in the cytosol. N-[(R)-4'-Phosphopantothenoyl]-L-cysteine carboxy-lyase (EC 4.1.1.36), encoded by 44.
- ATP + Phosphopantetheine → PPi + Dephospho-CoA in the cytosol. ATP:pantetheine-4'-phosphate adenylyltransferase (EC 2.7.7.3), encoded by 54.
- ATP + Dephospho-CoA → ADP + CoA + H+ in the cytosol. ATP:dephospho-CoA 3'-phosphotransferase (EC 2.7.1.24), encoded by 2909.
- ATP + L-Cysteine + 4-phosphopantothenate → PPi + AMP + 2 H+ + (R)-4'-Phosphopantothenoyl-L-cysteine in the cytosol. (R)-4'-Phosphopantothenate:L-cysteine ligase (EC 6.3.2.5, 6.3.2.51), encoded by 44.
- ATP + N-Pantothenoylcysteine → ADP + H+ + (R)-4'-Phosphopantothenoyl-L-cysteine in the cytosol. ATP:pantothenate 4'-phosphotransferase (EC 2.7.1.33), encoded by 3422.
- NADP + Pantoate ⇌ NADPH + H+ + 2-Dehydropantoate in the cytosol. (R)-Pantoate:NADP+ 2-oxidoreductase (EC 1.1.1.169), encoded by 1304 or 1183 or 1998.
- H2O + 3-Methyl-2-oxobutanoate + 5-10-Methylenetetrahydrofolate ⇌ Tetrahydrofolate + 2-Dehydropantoate in the cytosol. 5,10-Methylenetetrahydrofolate:3-methyl-2-oxobutanoate hydroxymethyltransferase (EC 2.1.2.11), encoded by 3573.
- ATP + Pantetheine → ADP + H+ + Phosphopantetheine in the cytosol. ATP:pantothenate 4'-phosphotransferase (EC 2.7.1.33, 2.7.1.34), encoded by 3422.
- 2 Pyruvate + H+ → CO2 + ALCTT in the cytosol. pyruvate:pyruvate acetaldehydetransferase (decarboxylating) (EC 2.2.1.6), no gene assigned.
- NADPH + H+ + ALCTT ⇌ NADP + 2,3-Dihydroxy-isovalerate in the cytosol. 2,3-Dihydroxy-3-methylbutanoate:NADP+ oxidoreductase (isomerizing) (EC 1.1.1.86), encoded by 3924.
- 2,3-Dihydroxy-isovalerate → H2O + 3-Methyl-2-oxobutanoate in the cytosol. 2,3-Dihydroxy-3-methylbutanoate hydro-lyase (EC 4.2.1.9), encoded by 3920.
- H2O + ACP → 2 H+ + Phosphopantetheine + apo-ACP in the cytosol. [Acyl-carrier-protein] 4'-pantetheine-phosphohydrolase (EC 3.1.4.14), encoded by 2434.
- CoA + apo-ACP ⇌ Adenosine 3-5-bisphosphate + ACP in the cytosol. CoA:apo-[acyl-carrier-protein] pantetheinephosphotransferase (EC 2.7.8.-, 2.7.8.7), encoded by 772.

Genes: 44, 3920, 2909, 54, 2434, 772, 3422, 1304, 1183, 1998, 3573, 3924